Carbon metabolism - Rhizosphaericola mali
KEGG pathway arac01200
Organism: Rhizosphaericola mali (Prokaryotes > Bacteria > Bacteroidota > Rhizosphaericola)
Derived from the reference map by orthology, which does not show that the pathway is active here.
Class: Pathway map

Carbon metabolism is the most basic aspect of life. This map presents an overall view of central carbon metabolism, where the number of carbons is shown for each compound denoted by a circle, excluding a cofactor (CoA, CoM, THF, or THMPT) that is replaced by an asterisk. The map contains carbon utilization pathways of glycolysis (map00010), pentose phosphate pathway (map00030), and citrate cycle (map00020), and six known carbon fixation pathways (map00710 and map00720) as well as some pathways of methane metabolism (map00680). The six carbon fixation pathways are: (1) reductive pentose phosphate cycle (Calvin cycle) in plants and cyanobacteria that perform oxygenic photosynthesis, (2) reductive citrate cycle in photosynthetic green sulfur bacteria and some chemolithoautotrophs, (3) 3-hydroxypropionate bi-cycle in photosynthetic green nonsulfur bacteria, two variants of 4-hydroxybutyrate pathways in Crenarchaeota called (4) hydroxypropionate-hydroxybutyrate cycle and (5) dicarboxylate-hydroxybutyrate cycle, and (6) reductive acetyl-CoA pathway in methanogenic bacteria.

Pentose phosphate pathway (Pentose phosphate cycle) (module M00004, complete in this genome)
(1) beta-D-Glucose 6-phosphate => D-Glucono-1,5-lactone 6-phosphate. beta-D-Glucose 6-phosphate + NADP+ <=> D-Glucono-1,5-lactone 6-phosphate + NADPH + H+ (R02736, EC 1.1.1.363, 1.1.1.49). Catalysed by glucose-6-phosphate 1-dehydrogenase: zwf (E0W69_017745). Alternatively: beta-D-Glucose 6-phosphate + NAD+ <=> D-Glucono-1,5-lactone 6-phosphate + NADH + H+ (R10907, EC 1.1.1.363). Catalysed by glucose-6-phosphate 1-dehydrogenase: zwf.
(2) D-Glucono-1,5-lactone 6-phosphate => 6-Phospho-D-gluconate. D-Glucono-1,5-lactone 6-phosphate + H2O <=> 6-Phospho-D-gluconate (R02035, EC 3.1.1.31). Catalysed by 6-phosphogluconolactonase: pgl (E0W69_017750); 6-phosphogluconolactonase: E0W69_014345.
(3) 6-Phospho-D-gluconate => D-Ribulose 5-phosphate. 6-Phospho-D-gluconate + NADP+ <=> D-Ribulose 5-phosphate + CO2 + NADPH + H+ (R01528, EC 1.1.1.44). Catalysed by 6-phosphogluconate dehydrogenase: gndA (E0W69_017740). Alternatively: 6-Phospho-D-gluconate + NAD+ <=> D-Ribulose 5-phosphate + CO2 + NADH + H+ (R10221, EC 1.1.1.343). Catalysed by 6-phosphogluconate dehydrogenase: gndA.
(4) D-Ribulose 5-phosphate <=> D-Xylulose 5-phosphate (R01529, EC 5.1.3.1). Catalysed by ribulose-phosphate 3-epimerase: E0W69_012420.
(5) From the product of step 3: D-Ribulose 5-phosphate <=> D-Ribose 5-phosphate. D-Ribose 5-phosphate <=> D-Ribulose 5-phosphate (R01056, EC 5.3.1.6). Catalysed by ribose 5-phosphate isomerase A: rpiA (E0W69_015835).
(6) D-Ribose 5-phosphate + D-Xylulose 5-phosphate <=> Sedoheptulose 7-phosphate + D-Glyceraldehyde 3-phosphate. Sedoheptulose 7-phosphate + D-Glyceraldehyde 3-phosphate <=> D-Ribose 5-phosphate + D-Xylulose 5-phosphate (R01641, EC 2.2.1.1). Catalysed by transketolase: E0W69_001750, E0W69_016395.
(7) Sedoheptulose 7-phosphate + D-Glyceraldehyde 3-phosphate <=> D-Erythrose 4-phosphate + D-Fructose 6-phosphate (R08575, EC 2.2.1.2). Catalysed by transaldolase: fsa (E0W69_012195).
(8) D-Erythrose 4-phosphate + D-Xylulose 5-phosphate <=> D-Fructose 6-phosphate + D-Glyceraldehyde 3-phosphate. D-Fructose 6-phosphate + D-Glyceraldehyde 3-phosphate <=> D-Erythrose 4-phosphate + D-Xylulose 5-phosphate (R01067, EC 2.2.1.1). Catalysed by transketolase: E0W69_001750, E0W69_016395.
(9) D-Fructose 6-phosphate <=> alpha-D-Glucose 6-phosphate. alpha-D-Glucose 6-phosphate <=> D-Fructose 6-phosphate (R13199, EC 5.3.1.9). Catalysed by glucose-6-phosphate isomerase: E0W69_013870.
(10) alpha-D-Glucose 6-phosphate <=> beta-D-Glucose 6-phosphate (R02739, EC 5.3.1.9). Catalysed by glucose-6-phosphate isomerase: E0W69_013870.

Glycolysis (Embden-Meyerhof pathway), glucose => pyruvate (module M00001, complete in this genome)
(1) alpha-D-Glucose => alpha-D-Glucose 6-phosphate. ATP + alpha-D-Glucose <=> ADP + alpha-D-Glucose 6-phosphate (R01786, EC 2.7.1.2). Catalysed by glucokinase: E0W69_000065, E0W69_004820. Alternatively: Polyphosphate + alpha-D-Glucose <=> Polyphosphate + alpha-D-Glucose 6-phosphate (R02189, EC 2.7.1.63). Catalysed by polyphosphate glucokinase: E0W69_018500.
(2) alpha-D-Glucose 6-phosphate <=> D-Fructose 6-phosphate. Reaction R13199 (E0W69_013870), as in step 9 of module M00004.
(3) D-Fructose 6-phosphate => D-Fructose 1,6-bisphosphate. ATP + D-Fructose 6-phosphate <=> ADP + D-Fructose 1,6-bisphosphate (R00756, EC 2.7.1.11). Catalysed by 6-phosphofructokinase 1: pfkA (E0W69_011635).
(4) D-Fructose 1,6-bisphosphate <=> Glycerone phosphate + D-Glyceraldehyde 3-phosphate (R01068, EC 4.1.2.13). Catalysed by fructose-bisphosphate aldolase, class II: fbaA (E0W69_005725); fructose-bisphosphate aldolase, class I: E0W69_018355.
(5) Glycerone phosphate <=> D-Glyceraldehyde 3-phosphate. D-Glyceraldehyde 3-phosphate <=> Glycerone phosphate (R01015, EC 5.3.1.1). Catalysed by triosephosphate isomerase (TIM): E0W69_012835.
(6) D-Glyceraldehyde 3-phosphate <=> 3-Phospho-D-glyceroyl phosphate. D-Glyceraldehyde 3-phosphate + Orthophosphate + NAD+ <=> 3-Phospho-D-glyceroyl phosphate + NADH + H+ (R01061, EC 1.2.1.12). Catalysed by glyceraldehyde 3-phosphate dehydrogenase (phosphorylating): gap (E0W69_002870), gap (E0W69_018095).
(7) 3-Phospho-D-glyceroyl phosphate <=> 3-Phospho-D-glycerate. ATP + 3-Phospho-D-glycerate <=> ADP + 3-Phospho-D-glyceroyl phosphate (R01512, EC 2.7.2.3). Catalysed by phosphoglycerate kinase: E0W69_012605.
(8) 3-Phospho-D-glycerate <=> 2-Phospho-D-glycerate. 2-Phospho-D-glycerate <=> 3-Phospho-D-glycerate (R01518, EC 5.4.2.11, 5.4.2.12). Catalysed by 2,3-bisphosphoglycerate-dependent phosphoglycerate mutase: E0W69_010090; 2,3-bisphosphoglycerate-independent phosphoglycerate mutase: E0W69_002470.
(9) 2-Phospho-D-glycerate <=> Phosphoenolpyruvate. 2-Phospho-D-glycerate <=> Phosphoenolpyruvate + H2O (R00658, EC 4.2.1.11). Catalysed by enolase 1/2/3: E0W69_003445.
(10) Phosphoenolpyruvate => Pyruvate. ATP + Pyruvate <=> ADP + Phosphoenolpyruvate (R00200, EC 2.7.1.40). Catalysed by pyruvate kinase: pyk (E0W69_011640).

Citrate cycle (TCA cycle, Krebs cycle) (module M00009, complete in this genome)
(1) Acetyl-CoA + Oxaloacetate <=> Citrate. Citrate + CoA <=> Acetyl-CoA + H2O + Oxaloacetate (R00351, EC 2.3.3.1). Catalysed by citrate synthase: E0W69_016195.
(2) Citrate => Isocitrate. Citrate <=> cis-Aconitate + H2O (R01325, EC 4.2.1.3). Catalysed by aconitate hydratase A / 2-methylisocitrate dehydratase: E0W69_002175. Then: Isocitrate <=> cis-Aconitate + H2O (R01900, EC 4.2.1.3). Catalysed by aconitate hydratase A / 2-methylisocitrate dehydratase: E0W69_002175. Alternatively: Citrate <=> Isocitrate (R01324, EC 4.2.1.3). Catalysed by aconitate hydratase A / 2-methylisocitrate dehydratase: E0W69_002175.
(3) Isocitrate => 2-Oxoglutarate. Isocitrate + NADP+ <=> Oxalosuccinate + NADPH + H+ (R01899, EC 1.1.1.42). Catalysed by isocitrate dehydrogenase: E0W69_008325. Then: Oxalosuccinate <=> 2-Oxoglutarate + CO2 (R00268, EC 1.1.1.42). Catalysed by isocitrate dehydrogenase: E0W69_008325. Alternatively: Isocitrate + NADP+ <=> 2-Oxoglutarate + CO2 + NADPH + H+ (R00267, EC 1.1.1.42). Catalysed by isocitrate dehydrogenase: E0W69_008325.
(4) 2-Oxoglutarate + Enzyme N6-(lipoyl)lysine => [Dihydrolipoyllysine-residue succinyltransferase] S-succinyldihydrolipoyllysine. 2-Oxoglutarate + Thiamin diphosphate <=> 3-Carboxy-1-hydroxypropyl-ThPP + CO2 (R00621, EC 1.2.4.2). Catalysed by 2-oxoglutarate dehydrogenase E1 component: E0W69_015570. Then: 3-Carboxy-1-hydroxypropyl-ThPP + Enzyme N6-(lipoyl)lysine <=> [Dihydrolipoyllysine-residue succinyltransferase] S-succinyldihydrolipoyllysine + Thiamin diphosphate (R03316, EC 1.2.4.2). Catalysed by 2-oxoglutarate dehydrogenase E1 component: E0W69_015570. Alternatively: 2-Oxoglutarate + Enzyme N6-(lipoyl)lysine <=> [Dihydrolipoyllysine-residue succinyltransferase] S-succinyldihydrolipoyllysine + CO2 (R01700, EC 1.2.4.2). Catalysed by 2-oxoglutarate dehydrogenase E1 component: E0W69_015570.
(5) [Dihydrolipoyllysine-residue succinyltransferase] S-succinyldihydrolipoyllysine => Succinyl-CoA + Enzyme N6-(dihydrolipoyl)lysine. Succinyl-CoA + Enzyme N6-(dihydrolipoyl)lysine <=> CoA + [Dihydrolipoyllysine-residue succinyltransferase] S-succinyldihydrolipoyllysine (R02570, EC 2.3.1.61). Catalysed by 2-oxoglutarate dehydrogenase E2 component (dihydrolipoamide succinyltransferase): E0W69_002085, odhB (E0W69_015575).
(6) Enzyme N6-(dihydrolipoyl)lysine => Enzyme N6-(lipoyl)lysine. Enzyme N6-(dihydrolipoyl)lysine + NAD+ <=> Enzyme N6-(lipoyl)lysine + NADH + H+ (R07618, EC 1.8.1.4). Catalysed by dihydrolipoyl dehydrogenase: lpdA (E0W69_011450).
(7) Succinyl-CoA <=> Succinate. ATP + Succinate + CoA <=> ADP + Orthophosphate + Succinyl-CoA (R00405, EC 6.2.1.5). Catalysed by succinyl-CoA synthetase alpha subunit: sucD (E0W69_000490); succinyl-CoA synthetase beta subunit: sucC (E0W69_010370). Alternatively: Succinyl-CoA + Acetate <=> Acetyl-CoA + Succinate (R10343, EC 2.8.3.18). Catalysed by succinyl-CoA:acetate CoA-transferase: E0W69_000270.
(8) Succinate <=> Fumarate. Quinone + Succinate <=> Hydroquinone + Fumarate (R02164, EC 1.3.5.1). Catalysed by succinate dehydrogenase flavoprotein subunit: E0W69_011395; succinate dehydrogenase iron-sulfur subunit: E0W69_011390; succinate dehydrogenase cytochrome b subunit: E0W69_011400.
(9) Fumarate <=> (S)-Malate. (S)-Malate <=> Fumarate + H2O (R01082, EC 4.2.1.2). Catalysed by fumarate hydratase, class II: fumC (E0W69_016450).
(10) (S)-Malate => Oxaloacetate. (S)-Malate + Quinone <=> Oxaloacetate + Hydroquinone (R00361, EC 1.1.5.4). Catalysed by malate dehydrogenase (quinone): E0W69_017845.

Formaldehyde assimilation, ribulose monophosphate pathway (module M00345, complete in this genome)
(1) D-Ribulose 5-phosphate + Formaldehyde <=> D-arabino-Hex-3-ulose 6-phosphate (R05338, EC 4.1.2.43). Catalysed by 3-hexulose-6-phosphate synthase: E0W69_006905.
(2) D-arabino-Hex-3-ulose 6-phosphate <=> D-Fructose 6-phosphate (R05339, EC 5.3.1.27). Catalysed by 6-phospho-3-hexuloisomerase: hxlB (E0W69_006910).
(3) D-Fructose 6-phosphate => D-Fructose 1,6-bisphosphate. Reaction R00756 (pfkA), as in step 3 of module M00001.
(4) D-Fructose 1,6-bisphosphate <=> D-Glyceraldehyde 3-phosphate. Reaction R01068 (fbaA, E0W69_018355), as in step 4 of module M00001.

Glycine cleavage system (module M00621, complete in this genome)
(1) Glycine + Lipoylprotein <=> [Protein]-S8-aminomethyldihydrolipoyllysine + CO2 (R03425, EC 1.4.4.2). Catalysed by glycine cleavage system P protein (glycine dehydrogenase): gcvP (E0W69_010210).
(2) [Protein]-S8-aminomethyldihydrolipoyllysine + Tetrahydrofolate <=> Dihydrolipoylprotein + 5,10-Methylenetetrahydrofolate + Ammonia (R04125, EC 2.1.2.10). Catalysed by glycine cleavage system T protein (aminomethyltransferase): gcvT (E0W69_017440).
(3) Dihydrolipoylprotein => Lipoylprotein. Dihydrolipoylprotein + NAD+ <=> Lipoylprotein + NADH + H+ (R03815, EC 1.8.1.4). Catalysed by dihydrolipoyl dehydrogenase: lpdA.
(4) From the substrate of step 2: Glycine + Tetrahydrofolate => Ammonia + 5,10-Methylenetetrahydrofolate. Glycine + Tetrahydrofolate + NAD+ <=> 5,10-Methylenetetrahydrofolate + Ammonia + CO2 + NADH + H+ (R01221, EC 1.4.1.27). Catalysed by glycine cleavage system P protein (glycine dehydrogenase): gcvP; dihydrolipoyl dehydrogenase: lpdA; glycine cleavage system T protein (aminomethyltransferase): gcvT; glycine cleavage system H protein: gcvH (E0W69_018875).

Serine biosynthesis, glycerate-3P => serine (module M00020, complete in this genome)
(1) 3-Phospho-D-glycerate => 3-Phosphonooxypyruvate. 3-Phospho-D-glycerate + NAD+ <=> 3-Phosphonooxypyruvate + NADH + H+ (R01513, EC 1.1.1.95). Catalysed by D-3-phosphoglycerate dehydrogenase / 2-oxoglutarate reductase: serA (E0W69_011925), E0W69_019385.
(2) 3-Phosphonooxypyruvate => O-Phospho-L-serine. O-Phospho-L-serine + 2-Oxoglutarate <=> 3-Phosphonooxypyruvate + L-Glutamate (R04173, EC 2.6.1.52). Catalysed by phosphoserine aminotransferase: serC (E0W69_015120).
(3) O-Phospho-L-serine => L-Serine. O-Phospho-L-serine + H2O <=> L-Serine + Orthophosphate (R00582, EC 3.1.3.3). Catalysed by phosphoserine phosphatase: serB (E0W69_010225).

Reductive pentose phosphate cycle (Calvin cycle) (module M00165, partly present)
(1) CO2 + D-Ribulose 1,5-bisphosphate => 3-Phospho-D-glycerate. Reaction R00024. No gene is listed for this step.
(2) 3-Phospho-D-glycerate <=> 3-Phospho-D-glyceroyl phosphate. Reaction R01512 (E0W69_012605), as in step 7 of module M00001.
(3) 3-Phospho-D-glyceroyl phosphate <=> D-Glyceraldehyde 3-phosphate. Reaction R01061 (gap), as in step 6 of module M00001.
(4) D-Glyceraldehyde 3-phosphate <=> Glycerone phosphate. Reaction R01015 (E0W69_012835), as in step 5 of module M00001.
(5) D-Glyceraldehyde 3-phosphate + Glycerone phosphate <=> D-Fructose 1,6-bisphosphate. Reaction R01068 (fbaA, E0W69_018355), as in step 4 of module M00001.
(6) D-Fructose 1,6-bisphosphate => D-Fructose 6-phosphate. D-Fructose 1,6-bisphosphate + H2O <=> D-Fructose 6-phosphate + Orthophosphate (R00762, EC 3.1.3.11). Catalysed by fructose-1,6-bisphosphatase I: E0W69_018045.
(7) D-Fructose 6-phosphate + D-Glyceraldehyde 3-phosphate <=> D-Erythrose 4-phosphate + D-Xylulose 5-phosphate. Reaction R01067 (E0W69_001750, E0W69_016395), as in step 8 of module M00004.
(8) D-Erythrose 4-phosphate + Glycerone phosphate => Sedoheptulose 1,7-bisphosphate. Sedoheptulose 1,7-bisphosphate <=> Glycerone phosphate + D-Erythrose 4-phosphate (R01829, EC 4.1.2.13). Catalysed by fructose-bisphosphate aldolase, class II: fbaA; fructose-bisphosphate aldolase, class I: E0W69_018355.
(9) From the product of step 7: D-Erythrose 4-phosphate + D-Fructose 6-phosphate <=> Sedoheptulose 7-phosphate + D-Glyceraldehyde 3-phosphate. Reaction R08575 (fsa), as in step 7 of module M00004.
(10) From the product of step 8: Sedoheptulose 1,7-bisphosphate => Sedoheptulose 7-phosphate. Reaction R01845. No gene is listed for this step.
(11) Sedoheptulose 7-phosphate + D-Glyceraldehyde 3-phosphate <=> D-Ribose 5-phosphate + D-Xylulose 5-phosphate. Reaction R01641 (E0W69_001750, E0W69_016395), as in step 6 of module M00004.
(12) D-Ribose 5-phosphate <=> D-Ribulose 5-phosphate. Reaction R01056 (rpiA), as in step 5 of module M00004.
(13) From the product of step 11: D-Xylulose 5-phosphate <=> D-Ribulose 5-phosphate. Reaction R01529 (E0W69_012420), as in step 4 of module M00004.
(14) D-Ribulose 5-phosphate => D-Ribulose 1,5-bisphosphate. Reaction R01523. No gene is listed for this step.

Semi-phosphorylative Entner-Doudoroff pathway, gluconate => glycerate-3P (module M00308, partly present)
(1) D-Gluconic acid => 2-Dehydro-3-deoxy-D-gluconate. Reaction R01538. No gene is listed for this step.
(2) 2-Dehydro-3-deoxy-D-gluconate => 2-Dehydro-3-deoxy-6-phospho-D-gluconate. ATP + 2-Dehydro-3-deoxy-D-gluconate <=> ADP + 2-Dehydro-3-deoxy-6-phospho-D-gluconate (R01541, EC 2.7.1.45). Catalysed by 2-dehydro-3-deoxygluconokinase: E0W69_009150.
(3) 2-Dehydro-3-deoxy-6-phospho-D-gluconate <=> D-Glyceraldehyde 3-phosphate + Pyruvate (R05605, EC 4.1.2.14). Catalysed by 2-dehydro-3-deoxyphosphogluconate aldolase / (4S)-4-hydroxy-2-oxoglutarate aldolase: E0W69_007210, E0W69_009155.
(4) D-Glyceraldehyde 3-phosphate <=> 3-Phospho-D-glyceroyl phosphate. Reaction R01061 (gap), as in step 6 of module M00001.
(5) 3-Phospho-D-glyceroyl phosphate <=> 3-Phospho-D-glycerate. Reaction R01512 (E0W69_012605), as in step 7 of module M00001.

Glyoxylate cycle (module M00012, partly present)
(1) Acetyl-CoA + Oxaloacetate <=> Citrate. Reaction R00351 (E0W69_016195), as in step 1 of module M00009.
(2) Citrate => cis-Aconitate. Reaction R01325 (E0W69_002175), as in step 2 of module M00009.
(3) cis-Aconitate => Isocitrate. Reaction R01900 (E0W69_002175), as in step 2 of module M00009.
(4) Isocitrate => Glyoxylate. Isocitrate <=> Succinate + Glyoxylate (R00479, EC 4.1.3.1). Catalysed by isocitrate/methylisocitrate lyase: aceA (E0W69_001460).
(5) Acetyl-CoA + Glyoxylate <=> (S)-Malate. (S)-Malate + CoA <=> Acetyl-CoA + H2O + Glyoxylate (R00472, EC 2.3.3.9). Catalysed by malate synthase: aceB (E0W69_001455).
(6) (S)-Malate <=> Oxaloacetate. Reaction R00342. No gene is listed for this step.

C4-dicarboxylic acid cycle, phosphoenolpyruvate carboxykinase type (module M00170, partly present)
(1) Phosphoenolpyruvate => Oxaloacetate. Orthophosphate + Oxaloacetate <=> H2O + Phosphoenolpyruvate + CO2 (R00345, EC 4.1.1.31). Catalysed by phosphoenolpyruvate carboxylase: E0W69_011995.
(2) Oxaloacetate <=> L-Aspartate. Reaction R00355. No gene is listed for this step.
(3) L-Aspartate <=> Oxaloacetate. Reaction R00355. No gene is listed for this step.
(4) Oxaloacetate => Phosphoenolpyruvate. ATP + Oxaloacetate <=> ADP + Phosphoenolpyruvate + CO2 (R00341, EC 4.1.1.49). Catalysed by phosphoenolpyruvate carboxykinase (ATP): pckA (E0W69_001465).

Further reactions
- Acetyl-CoA => Malonyl-CoA. ATP + Acetyl-CoA + HCO3- <=> ADP + Orthophosphate + Malonyl-CoA (R00742, EC 6.4.1.2). Catalysed by acetyl-CoA carboxylase, biotin carboxylase subunit: accC (E0W69_015670); acetyl-CoA carboxylase carboxyl transferase subunit alpha: E0W69_002490; acetyl-CoA carboxylase carboxyl transferase subunit beta: E0W69_005705; acetyl-CoA carboxylase biotin carboxyl carrier protein: accB (E0W69_015675).
- (S)-3-Hydroxybutanoyl-CoA <=> Acetoacetyl-CoA. (S)-3-Hydroxybutanoyl-CoA + NAD+ <=> Acetoacetyl-CoA + NADH + H+ (R01975, EC 1.1.1.35). Catalysed by 3-hydroxyacyl-CoA dehydrogenase: E0W69_012285.
- Hydrogen peroxide => Oxygen. 2 Hydrogen peroxide <=> Oxygen + 2 H2O (R00009, EC 1.11.1.6). Catalysed by catalase: E0W69_006435, E0W69_016425, E0W69_017230.
- Glycine => L-Serine. 5,10-Methylenetetrahydrofolate + Glycine + H2O <=> Tetrahydrofolate + L-Serine (R00945, EC 2.1.2.1). Catalysed by glycine hydroxymethyltransferase: E0W69_019980.
- Coenzyme M 7-mercaptoheptanoylthreonine-phosphate heterodisulfide => Coenzyme B + Coenzyme M. Coenzyme M 7-mercaptoheptanoylthreonine-phosphate heterodisulfide + Dihydromethanophenazine <=> Coenzyme B + Coenzyme M + Methanophenazine (R04540, EC 1.8.98.1). Catalysed by heterodisulfide reductase subunit D: E0W69_001825.
- Acetate <=> Acetyl phosphate. ATP + Acetate <=> ADP + Acetyl phosphate (R00315, EC 2.7.2.1). Catalysed by acetate kinase: E0W69_002620, E0W69_004880.
- 10-Formyltetrahydrofolate => 5,10-Methenyltetrahydrofolate. 5,10-Methenyltetrahydrofolate + H2O <=> 10-Formyltetrahydrofolate + H+ (R01655, EC 3.5.4.9). Catalysed by methylenetetrahydrofolate dehydrogenase (NADP+) / methenyltetrahydrofolate cyclohydrolase: folD (E0W69_013560).
- 5,10-Methenyltetrahydrofolate => 5,10-Methylenetetrahydrofolate. 5,10-Methylenetetrahydrofolate + NADP+ <=> 5,10-Methenyltetrahydrofolate + NADPH (R01220, EC 1.5.1.5). Catalysed by methylenetetrahydrofolate dehydrogenase (NADP+) / methenyltetrahydrofolate cyclohydrolase: folD.
- 5,10-Methylenetetrahydrofolate => 5-Methyltetrahydrofolate. 5-Methyltetrahydrofolate + NAD+ <=> 5,10-Methylenetetrahydrofolate + NADH + H+ (R07168, EC 1.5.1.54). Catalysed by methylenetetrahydrofolate reductase (NADH): metF (E0W69_013410).
- (S)-Malate <=> Pyruvate + CO2. (S)-Malate + NADP+ <=> Pyruvate + CO2 + NADPH + H+ (R00216, EC 1.1.1.40). Catalysed by malate dehydrogenase (oxaloacetate-decarboxylating)(NADP+): E0W69_011525.
- O-Acetyl-L-serine + Hydrogen sulfide => L-Cysteine. O-Acetyl-L-serine + Hydrogen sulfide <=> L-Cysteine + Acetate (R00897, EC 2.5.1.47). Catalysed by cysteine synthase: E0W69_012225.
- D-Ribose 5-phosphate <=> 5-Phospho-alpha-D-ribose 1-diphosphate. ATP + D-Ribose 5-phosphate <=> AMP + 5-Phospho-alpha-D-ribose 1-diphosphate (R01049, EC 2.7.6.1). Catalysed by ribose-phosphate pyrophosphokinase: E0W69_014035, E0W69_019275.
- (Z)-But-2-ene-1,2,3-tricarboxylate <=> (2S,3R)-3-Hydroxybutane-1,2,3-tricarboxylate. (2S,3R)-3-Hydroxybutane-1,2,3-tricarboxylate <=> (Z)-But-2-ene-1,2,3-tricarboxylate + H2O (R04425, EC 4.2.1.99). Catalysed by aconitate hydratase A / 2-methylisocitrate dehydratase: E0W69_002175.
- Pyruvate => Acetyl-CoA. Pyruvate + CoA + NAD+ <=> Acetyl-CoA + CO2 + NADH + H+ (R00209, EC 1.2.1.104). Catalysed by pyruvate dehydrogenase E1 component subunit alpha: pdhA (E0W69_016010); pyruvate dehydrogenase E1 component subunit beta: E0W69_012175; dihydrolipoyl dehydrogenase: lpdA; pyruvate dehydrogenase E2 component (dihydrolipoyllysine-residue acetyltransferase): E0W69_016995.
- Crotonoyl-CoA => Butanoyl-CoA. Butanoyl-CoA + NAD+ <=> Crotonoyl-CoA + NADH + H+ (R01171, EC 1.3.1.44). Catalysed by enoyl-[acyl-carrier protein] reductase / trans-2-enoyl-CoA reductase (NAD+): E0W69_000590.
- 2-Oxoglutarate => Succinyl-CoA. 2-Oxoglutarate + CoA + NAD+ <=> Succinyl-CoA + CO2 + NADH + H+ (R08549, EC 1.2.1.105). Catalysed by 2-oxoglutarate dehydrogenase E1 component: E0W69_015570; dihydrolipoyl dehydrogenase: lpdA; 2-oxoglutarate dehydrogenase E2 component (dihydrolipoamide succinyltransferase): E0W69_002085, odhB.
- alpha-D-Glucose 6-phosphate <=> beta-D-Fructose 6-phosphate (R02740, EC 5.3.1.9). Catalysed by glucose-6-phosphate isomerase: E0W69_013870.
- L-Serine => Ammonia + Pyruvate. L-Serine <=> Pyruvate + Ammonia (R00220, EC 4.3.1.17, 4.3.1.19). Catalysed by L-serine dehydratase: E0W69_017805; threonine dehydratase: ilvA (E0W69_011085).
- D-Gluconic acid => 6-Phospho-D-gluconate. ATP + D-Gluconic acid <=> ADP + 6-Phospho-D-gluconate (R01737, EC 2.7.1.12). Catalysed by gluconokinase: E0W69_018610.

Modules complete in this genome
- Serine biosynthesis, glycerate-3P => serine (M00020)
- Formaldehyde assimilation, ribulose monophosphate pathway (M00345)
- Citrate cycle, first carbon oxidation, oxaloacetate => 2-oxoglutarate (M00010)
- Citrate cycle, second carbon oxidation, 2-oxoglutarate => oxaloacetate (M00011)
- Glycolysis, core module involving three-carbon compounds (M00002)
- Pentose phosphate pathway (Pentose phosphate cycle) (M00004)
- PRPP biosynthesis, ribose-5P => PRPP (M00005)
- Pentose phosphate pathway, oxidative phase, glucose-6P => ribulose-5P (M00006)
- Glycolysis (Embden-Meyerhof pathway), glucose => pyruvate (M00001)
- Pentose phosphate pathway, non-oxidative phase, fructose-6P => ribose-5P (M00007)
- Citrate cycle (TCA cycle, Krebs cycle) (M00009)
- Glycine cleavage system (M00621)
- Pentose phosphate pathway, archaea, fructose-6P => ribose-5P (M00580)
- Pyruvate oxidation, pyruvate => acetyl-CoA (M00307)
